phaeogem Thalassiosira pseudonana: gluconeogenesis II (Methanobacterium thermoautotrophicum)
Organism: Thalassiosira pseudonana
11 reactions and 61 genes.

1. enolase
   2-phospho-D-glycerate <=> phosphoenolpyruvate + H2O  (cytosol)
   Genes: (THAPSDRAFT_40391) or (THAPSDRAFT_40771)

2. phosphoenolpyruvate carboxylase
   phosphoenolpyruvate + hydrogencarbonate => phosphate + oxaloacetate  (cytosol)
   Genes: (THAPSDRAFT_268546 and THAPSDRAFT_34543) or (THAPSDRAFT_21725)

3. pyruvate kinase
   H+ + phosphoenolpyruvate + ADP => pyruvate + ATP  (cytosol)
   Genes: (THAPSDRAFT_4875) or (THAPSDRAFT_31810) or (THAPSDRAFT_40393 and THAPSDRAFT_22345) or (THAPSDRAFT_24770) or (THAPSDRAFT_264583) or (THAPSDRAFT_262963)

4. phosphoenol pyruvate synthase
   H2O + pyruvate + ATP <=> 2 H+ + phosphate + phosphoenolpyruvate + AMP  (cytosol)
   Genes: THAPSDRAFT_23810

5. pyruvate oxidoreductase
   pyruvate + CoA + 2 an oxidized ferredoxin [iron-sulfur] cluster <=> acetyl-CoA + CO2 + 2 a reduced ferredoxin [iron-sulfur] cluster + H+  (cytosol)
   Genes: THAPSDRAFT_31316 and THAPSDRAFT_260841

6. Pyruvate:carbon-dioxide ligase (ADP-forming)
   pyruvate + hydrogencarbonate + ATP => H+ + oxaloacetate + ADP + phosphate  (cytosol)
   Genes: (THAPSDRAFT_269908) or (THAPSDRAFT_14727) or (THAPSDRAFT_11076 and THAPSDRAFT_269908 and THAPSDRAFT_11075) or (THAPSDRAFT_11076 and THAPSDRAFT_11075)

7. phosphoglycerate mutase
   2-phospho-D-glycerate <=> 3-phospho-D-glycerate  (cytosol)
   Genes: (THAPSDRAFT_30986) or (THAPSDRAFT_11225) or (THAPSDRAFT_17735) or (THAPSDRAFT_260919 and THAPSDRAFT_263035) or (THAPSDRAFT_28350) or (THAPSDRAFT_27850) or (THAPSDRAFT_2376) or (THAPSDRAFT_1302) or (THAPSDRAFT_264296) or (THAPSDRAFT_263425) or (THAPSDRAFT_2595) or (THAPSDRAFT_263397)

8. fructose-bisphosphate aldolase
   β-D-fructofuranose 1,6-bisphosphate <=> D-glyceraldehyde 3-phosphate + glycerone phosphate  (cytosol)
   Genes: (THAPSDRAFT_11761) or (THAPSDRAFT_10142) or (THAPSDRAFT_22768) or (THAPSDRAFT_9617) or (THAPSDRAFT_270396 and THAPSDRAFT_21748) or (THAPSDRAFT_2049 and THAPSDRAFT_11176)

9. triosephosphate isomerase/glyceraldehyde-3-phosphate dehydrogenase precursor
   D-glyceraldehyde 3-phosphate <=> glycerone phosphate  (cytosol)
   Genes: (THAPSDRAFT_36462) or (THAPS_30380) or (THAPSDRAFT_28239) or (THAPS_7229 and THAPSDRAFT_40958) or (THAPSDRAFT_28241) or (THAPSDRAFT_25116 and THAPSDRAFT_42577 and THAPSDRAFT_269057 and THAPS_270304) or (THAPSDRAFT_39901) or (THAPSDRAFT_34592)

10. glucose-6-phosphate isomerase
   α-D-glucose 6-phosphate <=> β-D-fructofuranose 6-phosphate  (cytosol)
   Genes: (THAPSDRAFT_38266) or (THAPSDRAFT_270302) or (THAPSDRAFT_270301) or (THAPSDRAFT_bd780) or (THAPSDRAFT_39973)

11. alpha carbonic anhydrase of nostoc-like protein
   hydrogencarbonate + H+ <=> CO2 + H2O  (cytosol)
   Genes: (THAPSDRAFT_31046) or (THAPSDRAFT_22596) or (THAPSDRAFT_31215) or (THAPSDRAFT_262006)

Genes: THAPSDRAFT_40391, THAPSDRAFT_40771, THAPSDRAFT_30986, THAPSDRAFT_11225, THAPSDRAFT_17735, THAPSDRAFT_260919, THAPSDRAFT_263035, THAPSDRAFT_28350, THAPSDRAFT_27850, THAPSDRAFT_2376, THAPSDRAFT_1302, THAPSDRAFT_264296, THAPSDRAFT_263425, THAPSDRAFT_2595, THAPSDRAFT_263397, THAPSDRAFT_11761, THAPSDRAFT_10142, THAPSDRAFT_22768, THAPSDRAFT_9617, THAPSDRAFT_270396, THAPSDRAFT_21748, THAPSDRAFT_2049, THAPSDRAFT_11176, THAPSDRAFT_268546, THAPSDRAFT_34543, THAPSDRAFT_21725, THAPSDRAFT_4875, THAPSDRAFT_31810, THAPSDRAFT_40393, THAPSDRAFT_22345, THAPSDRAFT_24770, THAPSDRAFT_264583, THAPSDRAFT_262963, THAPSDRAFT_23810, THAPSDRAFT_38266, THAPSDRAFT_270302, THAPSDRAFT_270301, THAPSDRAFT_bd780, THAPSDRAFT_39973, THAPSDRAFT_31316, THAPSDRAFT_260841, THAPSDRAFT_269908, THAPSDRAFT_14727, THAPSDRAFT_11076, THAPSDRAFT_11075, THAPSDRAFT_31046, THAPSDRAFT_22596, THAPSDRAFT_31215, THAPSDRAFT_262006, THAPSDRAFT_36462, THAPS_30380, THAPSDRAFT_28239, THAPS_7229, THAPSDRAFT_40958, THAPSDRAFT_28241, THAPSDRAFT_25116, THAPSDRAFT_42577, THAPSDRAFT_269057, THAPS_270304, THAPSDRAFT_39901, THAPSDRAFT_34592